Cardiolipin Biosynthesis CL(18:2(9Z,12Z)/18:1(9Z)/14:0/18:2(9Z,12Z)) (SMP0217388)

Organism: Homo sapiens
Category: Metabolic

Description:
Cardiolipin (CL) is an important component of the inner mitochondrial membrane where it constitutes about 20% of the total lipid composition. It is essential for the optimal function of numerous enzymes that are involved in mitochondrial energy metabolism (Wikipedia). Cardiolipin biosynthesis occurs mainly in the mitochondria, but there also exists an alternative synthesis route for CDP-diacylglycerol that takes place in the endoplasmic reticulum. This second route may supplement this pathway. All membrane-localized enzymes are coloured dark green in the image. First, dihydroxyacetone phosphate (or glycerone phosphate) from glycolysis is used by the cytosolic enzyme glycerol-3-phosphate dehydrogenase [NAD(+)] to synthesize sn-glycerol 3-phosphate. Second, the mitochondrial outer membrane enzyme glycerol-3-phosphate acyltransferase esterifies an acyl-group to the sn-1 position of sn-glycerol 3-phosphate to form 1-acyl-sn-glycerol 3-phosphate (lysophosphatidic acid or LPA). Third, the enzyme 1-acyl-sn-glycerol-3-phosphate acyltransferase converts LPA into phosphatidic acid (PA or 1,2-diacyl-sn-glycerol 3-phosphate) by esterifying an acyl-group to the sn-2 position of the glycerol backbone. PA is then transferred to the inner mitochondrial membrane to continue cardiolipin synthesis. Fourth, magnesium-dependent phosphatidate cytidylyltransferase catalyzes the conversion of PA into CDP-diacylglycerol. Fifth, CDP-diacylglycerol--glycerol-3-phosphate 3-phosphatidyltransferase synthesizes phosphatidylglycerophosphate (PGP). Sixth, phosphatidylglycerophosphatase and protein-tyrosine phosphatase dephosphorylates PGP to form phosphatidylglycerol (PG). Last, cardiolipin synthase catalyzes the synthesis of cardiolipin by transferring a phosphatidyl group from a second CDP-diacylglycerol to PG. It requires a divalent metal cation cofactor.

References:
PMID 24549054, PMID 7772607, PMID 14702039, PMID 17974005, PMID 15164054, PMID 10997877